Methane metabolism in Bacillus cereus HuB1 1
Subsystem of AGORA2 Bacillus cereus HuB1 1, a genome-scale metabolic model of Bacillus cereus HuB1 1, version 2.01. It holds 4 reactions and 4 genes.

1. alpha,beta-Dihydroxyethyl-TPP:formaldehyde glycolaldehydetransferase
   alpha,beta-Dihydroxyethyl-ThDP + formaldehyde <=> glycerone + H+ + Thiamine diphosphate  (cytosol)
   Genes: WP_000366452.1

2. D-Xylulose-5-phosphate:formaldehyde glycolaldehydetransferase
   formaldehyde + D-xylulose 5-phosphate(2-) <=> glycerone + Glyceraldehyde 3-phosphate  (cytosol)
   Genes: WP_000366452.1

3. 5,10-Methylenetetrahydromethanopterin: NADP+ Oxidoreductase
   5,10-Methylenetetrahydromethanopterin + NADP+ <=> 5,10-Methenyl-5,6,7,8-tetrahydromethanopterin + NADPH  (cytosol)
   Genes: WP_000259555.1

4. S-(hydroxymethyl)glutathione:NADP+ oxidoreductase, EC 1.1.1.284
   S-(hydroxymethyl)glutathione(1-) + NADP+ <=> S-formylglutathionate(1-) + H+ + NADPH  (cytosol)
   Genes: WP_000649083.1 or IGE_RS12765

Genes: WP_000366452.1, WP_000259555.1, WP_000649083.1, IGE_RS12765